Cardiolipin Biosynthesis CL(20:4(5Z,8Z,11Z,14Z)/18:4(6Z,9Z,12Z,15Z)/22:5(4Z,7Z,10Z,13Z,16Z)/18:0) (SMP0707724)

Organism: Rattus norvegicus
Category: Metabolite Pathway / Metabolic

Description
Cardiolipin (CL) is an important component of the inner mitochondrial membrane where it constitutes about 20% of the total lipid composition. It is essential for the optimal function of numerous enzymes that are involved in mitochondrial energy metabolism (Wikipedia). Cardiolipin biosynthesis occurs mainly in the mitochondria, but there also exists an alternative synthesis route for CDP-diacylglycerol that takes place in the endoplasmic reticulum. This second route may supplement this pathway. All membrane-localized enzymes are coloured dark green in the image. First, dihydroxyacetone phosphate (or glycerone phosphate) from glycolysis is used by the cytosolic enzyme glycerol-3-phosphate dehydrogenase [NAD(+)] to synthesize sn-glycerol 3-phosphate. Second, the mitochondrial outer membrane enzyme glycerol-3-phosphate acyltransferase esterifies an acyl-group to the sn-1 position of sn-glycerol 3-phosphate to form 1-acyl-sn-glycerol 3-phosphate (lysophosphatidic acid or LPA). Third, the enzyme 1-acyl-sn-glycerol-3-phosphate acyltransferase converts LPA into phosphatidic acid (PA or 1,2-diacyl-sn-glycerol 3-phosphate) by esterifying an acyl-group to the sn-2 position of the glycerol backbone. PA is then transferred to the inner mitochondrial membrane to continue cardiolipin synthesis. Fourth, magnesium-dependent phosphatidate cytidylyltransferase catalyzes the conversion of PA into CDP-diacylglycerol. Fifth, CDP-diacylglycerol--glycerol-3-phosphate 3-phosphatidyltransferase synthesizes phosphatidylglycerophosphate (PGP). Sixth, phosphatidylglycerophosphatase and protein-tyrosine phosphatase dephosphorylates PGP to form phosphatidylglycerol (PG). Last, cardiolipin synthase catalyzes the synthesis of cardiolipin by transferring a phosphatidyl group from a second CDP-diacylglycerol to PG. It requires a divalent metal cation cofactor.

References
PMID 15057822, PMID 22673903, PMID 15489334, PMID 15632090